One subsystem of Genome-scale model of Yarrowia lipolytica W29 (yhong075-sketch/iyali26_gem), a genome-scale metabolic model of Yarrowia lipolytica: 95 reactions and 20 genes.

reaction | equation | compartment | EC | gene rule | PMID
acetyl-CoA C-acyltransferase (palmitoyl-CoA) | 3-oxooctadecanoyl-CoA + coenzyme A → acetyl-CoA + palmitoyl-CoA | peroxisome | 2.3.1.16 | YALI1_E22238g | -
acyl-CoA oxidase (hexadecanoyl-CoA) | palmitoyl-CoA + oxygen → hydrogen peroxide + hexadec-2-enoyl-CoA | peroxisome | 1.3.3.6 | COBRAProtein99 | -
acyl-CoA oxidase (decanoyl-CoA) | decanoyl-CoA + oxygen → hydrogen peroxide + trans-dec-2-enoyl-CoA + 4 H+_p+1 | peroxisome | 1.3.3.6 | COBRAProtein99 | -
3-hydroxyacyl-CoA dehydrogenase (3-oxohexacosanoyl-CoA) | NAD + (R)-3-hydroxyhexacosanoyl-CoA ⇌ H+_p+1 + NADH + 3-oxohexacosanoyl-CoA | peroxisome | 1.1.1.n12, 4.2.1.119 | YALI1_E18441g | -
acetyl-CoA C-acyltransferase (hexanoyl-CoA) | coenzyme A + 3-oxooctanoyl-CoA + 4 H+_p+1 → acetyl-CoA + hexanoyl-CoA | peroxisome | 2.3.1.16 | YALI1_E22238g | -
acyl-CoA oxidase (hexanoyl-CoA) | oxygen + hexanoyl-CoA → hydrogen peroxide + trans-hex-2-enoyl-CoA | peroxisome | 1.3.3.6 | COBRAProtein99 or COBRAProtein890 or YALI1_C32886g | -
2-enoyl-CoA hydratase (3-hydroxyhexanoyl-CoA) | H2O + trans-hex-2-enoyl-CoA → (R)-3-hydroxyhexanoyl-CoA | peroxisome | 4.2.1.17, 1.1.1.n12, 4.2.1.119 | YALI1_E18441g | -
3-hydroxyacyl-CoA dehydrogenase (3-oxohexanoyl-CoA) | NAD + (R)-3-hydroxyhexanoyl-CoA → NADH + 3-oxohexanoyl-CoA | peroxisome | 1.1.1.35, 1.1.1.n12, 4.2.1.119 | YALI1_E18441g | -
acetyl-CoA C-acyltransferase (butanoyl-CoA) | coenzyme A + 3-oxohexanoyl-CoA → acetyl-CoA + butanoyl-CoA | peroxisome | 2.3.1.16 | YALI1_E22238g | -
acyl-CoA oxidase (butanoyl-CoA) | oxygen + butanoyl-CoA → hydrogen peroxide + trans-but-2-enoyl-CoA | peroxisome | 1.3.3.6 | COBRAProtein99 or COBRAProtein890 or YALI1_C32886g | -
2-enoyl-CoA hydratase (3-hydroxybutanoyl-CoA) | H2O + trans-but-2-enoyl-CoA → (R)-3-hydroxybutanoyl-CoA | peroxisome | 4.2.1.17, 1.1.1.n12, 4.2.1.119 | YALI1_E18441g | -
3-hydroxyacyl-CoA dehydrogenase (3-oxobutanoyl-CoA) | NAD + (R)-3-hydroxybutanoyl-CoA → NADH + acetoacetyl-CoA | peroxisome | 1.1.1.35, 1.1.1.n12, 4.2.1.119 | YALI1_E18441g | -
acetyl-CoA C-acyltransferase (acetyl-CoA) | coenzyme A + acetoacetyl-CoA → 2 acetyl-CoA | peroxisome | 2.3.1.16 | YALI1_E22238g | -
2,4-dienoyl-CoA reductase (trans-2,trans-4-dodecadienoyl-CoA) | H+_p+1 + NADPH + trans-2,trans-4-dodecadienoyl-CoA → NADP(+)_C21H28N7O17P3 + trans-dodec-3-enoyl-CoA | peroxisome | 1.3.1.124 | YALI1_C04067g or YALI1_D02000g or YALI1_E17355g | -
delta3,delta2-enoyl-CoA isomerase (trans-dodec-3-enoyl-CoA) | trans-dodec-3-enoyl-CoA → trans-dodec-2-enoyl-CoA | peroxisome | 4.2.1.17 | YALI1_B14044g | -
2,4-dienoyl-CoA reductase (trans-2,trans-4-tetradecadienoyl-CoA) | H+_p+1 + NADPH + trans-2,trans-4-tetradecadienoyl-CoA → NADP(+)_C21H28N7O17P3 + trans-tetradec-3-enoyl-CoA | peroxisome | 1.3.1.124 | YALI1_C04067g or YALI1_D02000g or YALI1_E17355g | -
delta3,delta2-enoyl-CoA isomerase (trans-tetradec-3-enoyl-CoA) | trans-tetradec-3-enoyl-CoA → trans-tetradec-2-enoyl-CoA | peroxisome | 4.2.1.17 | YALI1_B14044g | -
acetyl-CoA C-acyltransferase (tetracosanoyl-CoA) | coenzyme A + 3-oxohexacosanoyl-CoA → acetyl-CoA + tetracosanoyl-CoA | peroxisome | 2.3.1.16 | YALI1_E22238g | -
acyl-CoA oxidase (tetracosanoyl-CoA) | tetracosanoyl-CoA + oxygen → hydrogen peroxide + trans-tetracos-2-enoyl-CoA | peroxisome | 1.3.3.6 | COBRAProtein308 or COBRAProtein890 or YALI1_C32886g | -
2-enoyl-CoA hydratase (3-hydroxytetracosanoyl-CoA) | H2O + trans-tetracos-2-enoyl-CoA → (R)-3-hydroxytetracosanoyl-CoA | peroxisome | 4.2.1.17, 1.1.1.n12, 4.2.1.119, 4.2.1.134 | YALI1_E18441g or YALI1_F15781g | -
3-hydroxyacyl-CoA dehydrogenase (3-oxotetracosanoyl-CoA) | NAD + (R)-3-hydroxytetracosanoyl-CoA → H+_p+1 + NADH + 3-oxotetracosanoyl-CoA | peroxisome | 1.1.1.35, 1.1.1.n12, 4.2.1.119 | YALI1_E18441g | -
acetyl-CoA C-acyltransferase (docosanoyl-CoA) | coenzyme A + 3-oxotetracosanoyl-CoA → acetyl-CoA + docosanoyl-CoA | peroxisome | 2.3.1.16 | YALI1_E22238g | -
acyl-CoA oxidase (docosanoyl-CoA) | oxygen + docosanoyl-CoA → hydrogen peroxide + trans-docos-2-enoyl-CoA | peroxisome | 1.3.3.6 | COBRAProtein308 or COBRAProtein890 or YALI1_C32886g | -
2-enoyl-CoA hydratase (3-hydroxydocosanoyl-CoA) | H2O + trans-docos-2-enoyl-CoA → (R)-3-hydroxydocosanoyl-CoA | peroxisome | 4.2.1.17, 1.1.1.n12, 4.2.1.119, 4.2.1.134 | YALI1_E18441g or YALI1_F15781g | -
3-hydroxyacyl-CoA dehydrogenase (3-oxodocosanoyl-CoA) | NAD + (R)-3-hydroxydocosanoyl-CoA → H+_p+1 + NADH + 3-oxodocosanoyl-CoA | peroxisome | 1.1.1.35, 1.1.1.n12, 4.2.1.119 | YALI1_E18441g | -
acetyl-CoA C-acyltransferase (icosanoyl-CoA) | coenzyme A + 3-oxodocosanoyl-CoA → acetyl-CoA + icosanoyl-CoA | peroxisome | 2.3.1.16 | YALI1_E22238g | -
acyl-CoA oxidase (icosanoyl-CoA) | oxygen + icosanoyl-CoA → hydrogen peroxide + trans-icos-2-enoyl-CoA | peroxisome | 1.3.3.6 | COBRAProtein308 or COBRAProtein890 or YALI1_C32886g | -
2-enoyl-CoA hydratase (3-hydroxyicosanoyl-CoA) | H2O + trans-icos-2-enoyl-CoA → (R)-3-hydroxyicosanoyl-CoA | peroxisome | 4.2.1.17, 1.1.1.n12, 4.2.1.119, 4.2.1.134 | YALI1_E18441g or YALI1_F15781g | -
3-hydroxyacyl-CoA dehydrogenase (3-oxoicosanoyl-CoA) | NAD + (R)-3-hydroxyicosanoyl-CoA → H+_p+1 + NADH + 3-oxoicosanoyl-CoA | peroxisome | 1.1.1.35, 1.1.1.n12, 4.2.1.119 | YALI1_E18441g | -
acetyl-CoA C-acyltransferase (stearoyl-CoA) | coenzyme A + 3-oxoicosanoyl-CoA → acetyl-CoA + stearoyl-CoA | peroxisome | 2.3.1.16 | YALI1_E22238g | -
acyl-CoA oxidase (octadecanoyl-CoA) | oxygen + stearoyl-CoA → hydrogen peroxide + trans-octadec-2-enoyl-CoA | peroxisome | 1.3.3.6 | COBRAProtein99 | -
acyl-CoA oxidase (dodecanoyl-CoA) | lauroyl-CoA + oxygen → hydrogen peroxide + trans-dodec-2-enoyl-CoA + 4 H+_p+1 | peroxisome | 1.3.3.6 | COBRAProtein99 | -
acyl-CoA oxidase (hexacosanoyl-CoA) | oxygen + hexacosanoyl-CoA → hydrogen peroxide + trans-hexacos-2-enoyl-CoA | peroxisome | 1.3.3.6 | COBRAProtein99 | -
acyl-CoA oxidase (tetradecanoyl-CoA) | myristoyl-CoA + oxygen → hydrogen peroxide + trans-tetradec-2-enoyl-CoA + 4 H+_p+1 | peroxisome | 1.3.3.6 | COBRAProtein99 | -
fatty-acyl-CoA synthase (n-C16:0CoA) | 14 H+_p+1 + 14 NADPH + acetyl-CoA + 7 malonyl-CoA → 7 H2O + 14 NADP(+)_C21H28N7O17P3 + 7 coenzyme A + 7 carbon dioxide + palmitoyl-CoA | cytoplasm | 1.1.1.100, 1.3.1.9, 2.3.1.38, 2.3.1.39, 2.3.1.41, 2.3.1.86, 3.1.2.14, 4.2.1.59 | COBRAProtein878 and YALI1_B25427g | -
fatty-acyl-CoA synthase (n-C18:0CoA) | 16 H+_p+1 + 16 NADPH + acetyl-CoA + 8 malonyl-CoA → 8 H2O + 16 NADP(+)_C21H28N7O17P3 + 8 coenzyme A + 8 carbon dioxide + stearoyl-CoA | cytoplasm | 1.1.1.100, 1.3.1.9, 2.3.1.38, 2.3.1.39, 2.3.1.41, 2.3.1.86, 3.1.2.14, 4.2.1.59 | COBRAProtein878 and YALI1_B25427g and YALI1_C15991g and COBRAProtein880 | -
fatty-acid--CoA ligase (dodecanoate), ER membrane | coenzyme A + ATP + laurate → diphosphate + lauroyl-CoA + AMP | endosomal membrane | - | YALI1_D22124g | -
fatty-acid--CoA ligase (tetradecanoate), ER membrane | coenzyme A + ATP + myristate → diphosphate + myristoyl-CoA + AMP | endosomal membrane | 6.2.1.3, 6.2.1.- | YALI1_D22124g | -
fatty-acid--CoA ligase (hexadecanoate), ER membrane | coenzyme A + ATP + palmitate → diphosphate + palmitoyl-CoA + AMP | endosomal membrane | 6.2.1.3 | YALI1_D22124g | -
fatty-acid--CoA ligase (hexadecenoate), ER membrane | coenzyme A + ATP + palmitoleate → palmitoleoyl-CoA + diphosphate + AMP | endosomal membrane | - | YALI1_D22124g | -
fatty-acid--CoA ligase (octadecanoate), ER membrane | coenzyme A + ATP + stearate → diphosphate + stearoyl-CoA + AMP | endosomal membrane | 6.2.1.3 | YALI1_D22124g | -
fatty-acid--CoA ligase (octadecenoate), ER membrane | coenzyme A + ATP + oleate → oleoyl-CoA + diphosphate + AMP | endosomal membrane | - | YALI1_D22124g | -
fatty-acid--CoA ligase (dodecanoate), lipid particle | coenzyme A + ATP + laurate → diphosphate + AMP + lauroyl-CoA | lipid particle | - | YALI1_D22124g | -
fatty-acid--CoA ligase (tetradecanoate), lipid particle | coenzyme A + ATP + myristate → diphosphate + AMP + myristoyl-CoA | lipid particle | 6.2.1.3, 6.2.1.- | YALI1_D22124g | -
fatty-acid--CoA ligase (hexadecanoate), lipid particle | coenzyme A + ATP + palmitate → diphosphate + AMP + palmitoyl-CoA | lipid particle | 6.2.1.3 | YALI1_D22124g | -
fatty-acid--CoA ligase (hexadecenoate), lipid particle | coenzyme A + ATP + palmitoleate → diphosphate + AMP + palmitoleoyl-CoA | lipid particle | - | YALI1_D22124g | -
fatty-acid--CoA ligase (octadecanoate), lipid particle | coenzyme A + ATP + stearate → diphosphate + AMP + stearoyl-CoA | lipid particle | 6.2.1.3 | YALI1_D22124g | -
fatty-acid--CoA ligase (octadecenoate), lipid particle | coenzyme A + ATP + oleate → diphosphate + AMP + oleoyl-CoA | lipid particle | - | YALI1_D22124g | -
fatty-acid--CoA ligase (hexadecenoate), peroxisome | coenzyme A + ATP + palmitoleate → AMP + diphosphate + palmitoleoyl-CoA | peroxisome | - | YALI1_E19172g | -
acyl-CoA oxidase (palmitoleoyl-CoA) | oxygen + palmitoleoyl-CoA → hydrogen peroxide + trans-2,cis-9-hexadecadienoyl-CoA | peroxisome | 1.3.3.6 | COBRAProtein308 or COBRAProtein890 or YALI1_C32886g | -
2-enoyl-CoA hydratase (3-hydroxy-cis-hexadec-9-enoyl-CoA) | H2O + trans-2,cis-9-hexadecadienoyl-CoA → (R)-3-hydroxy-cis-hexadec-9-enoyl-CoA | peroxisome | 1.1.1.n12, 4.2.1.119 | YALI1_E18441g | -
3-hydroxyacyl-CoA dehydrogenase (3-oxo-cis-hexadec-9-enoyl-CoA) | NAD + (R)-3-hydroxy-cis-hexadec-9-enoyl-CoA → H+_p+1 + NADH + 3-oxo-cis-hexadec-9-enoyl-CoA | peroxisome | 1.1.1.n12, 4.2.1.119 | YALI1_E18441g | -
acetyl-CoA C-acyltransferase (cis-tetradec-7-enoyl-CoA) | coenzyme A + 3-oxo-cis-hexadec-9-enoyl-CoA → acetyl-CoA + cis-tetradec-7-enoyl-CoA | peroxisome | 2.3.1.16 | YALI1_E22238g | -
acyl-CoA oxidase (cis-tetradec-7-enoyl-CoA) | oxygen + cis-tetradec-7-enoyl-CoA → hydrogen peroxide + trans-2,cis-7-tetradecadienoyl-CoA | peroxisome | 1.3.3.6 | COBRAProtein308 or COBRAProtein890 or YALI1_C32886g | -
2-enoyl-CoA hydratase (3-hydroxy-cis-tetradec-7-enoyl-CoA) | H2O + trans-2,cis-7-tetradecadienoyl-CoA → (R)-3-hydroxy-cis-tetradec-7-enoyl-CoA | peroxisome | 1.1.1.n12, 4.2.1.119 | YALI1_E18441g | -
3-hydroxyacyl-CoA dehydrogenase (3-oxo-cis-tetradec-7-enoyl-CoA) | NAD + (R)-3-hydroxy-cis-tetradec-7-enoyl-CoA → H+_p+1 + NADH + 3-oxo-cis-tetradec-7-enoyl-CoA | peroxisome | 1.1.1.n12, 4.2.1.119 | YALI1_E18441g | -
acetyl-CoA C-acyltransferase (cis-dodec-5-enoyl-CoA) | coenzyme A + 3-oxo-cis-tetradec-7-enoyl-CoA → acetyl-CoA + cis-dodec-5-enoyl-CoA | peroxisome | 2.3.1.16 | YALI1_E22238g | -
acyl-CoA oxidase (cis-dodec-5-enoyl-CoA) | oxygen + cis-dodec-5-enoyl-CoA → hydrogen peroxide + trans-2,cis-5-dodecadienoyl-CoA | peroxisome | 1.3.3.6 | COBRAProtein308 or COBRAProtein890 or YALI1_C32886g | -
2-enoyl-CoA hydratase (3-hydroxy-cis-dodec-5-enoyl-CoA) | H2O + trans-2,cis-5-dodecadienoyl-CoA → (R)-3-hydroxy-cis-dodec-5-enoyl-CoA | peroxisome | 1.1.1.n12, 4.2.1.119 | YALI1_E18441g | -
3-hydroxyacyl-CoA dehydrogenase (3-oxo-cis-dodec-5-enoyl-CoA) | NAD + (R)-3-hydroxy-cis-dodec-5-enoyl-CoA → H+_p+1 + NADH + 3-oxo-cis-dodec-5-enoyl-CoA | peroxisome | 1.1.1.n12, 4.2.1.119 | YALI1_E18441g | -
acetyl-CoA C-acyltransferase (cis-dec-3-enoyl-CoA) | coenzyme A + 3-oxo-cis-dodec-5-enoyl-CoA → acetyl-CoA + cis-dec-3-enoyl-CoA | peroxisome | 2.3.1.16 | YALI1_E22238g | -
delta3,delta2-enoyl-CoA isomerase (cis-dec-3-enoyl-CoA) | cis-dec-3-enoyl-CoA → trans-dec-2-enoyl-CoA | peroxisome | 4.2.1.17 | YALI1_B14044g | -
delta3,delta2-enoyl-CoA isomerase (trans-2,cis-5-dodecadienoyl-CoA) | trans-2,cis-5-dodecadienoyl-CoA → trans-3,cis-5-dodecadienoyl-CoA | peroxisome | 4.2.1.17 | YALI1_B14044g | -
delta(3,5)-delta(2,4)-dienoyl-CoA isomerase (trans-3,cis-5-dodecadienoyl-CoA) | trans-3,cis-5-dodecadienoyl-CoA → trans-2,trans-4-dodecadienoyl-CoA | peroxisome | 4.2.1.17 | YALI1_B14044g | -
fatty-acid--CoA ligase (octadecanoate), peroxisome | coenzyme A + ATP + stearate → stearoyl-CoA + AMP + diphosphate | peroxisome | 6.2.1.3 | YALI1_E19172g | -
fatty-acid--CoA ligase (octadecenoate), peroxisome | coenzyme A + ATP + oleate → AMP + diphosphate + oleoyl-CoA | peroxisome | - | YALI1_E19172g | -
acyl-CoA oxidase (oleoyl-CoA) | oxygen + oleoyl-CoA → hydrogen peroxide + trans-2,cis-9-octadecadienoyl-CoA | peroxisome | 1.3.3.6 | COBRAProtein308 or COBRAProtein890 or YALI1_C32886g | -
2-enoyl-CoA hydratase (3-hydroxy-cis-octadec-9-enoyl-CoA) | H2O + trans-2,cis-9-octadecadienoyl-CoA → (R)-3-hydroxy-cis-octadec-9-enoyl-CoA | peroxisome | 1.1.1.n12, 4.2.1.119 | YALI1_E18441g | -
3-hydroxyacyl-CoA dehydrogenase (3-oxo-cis-octadec-9-enoyl-CoA) | NAD + (R)-3-hydroxy-cis-octadec-9-enoyl-CoA → H+_p+1 + NADH + 3-oxo-cis-octadec-9-enoyl-CoA | peroxisome | 1.1.1.n12, 4.2.1.119 | YALI1_E18441g | -
acetyl-CoA C-acyltransferase (cis-hexadec-7-enoyl-CoA) | coenzyme A + 3-oxo-cis-octadec-9-enoyl-CoA → acetyl-CoA + cis-hexadec-7-enoyl-CoA | peroxisome | 2.3.1.16 | YALI1_E22238g | -
acyl-CoA oxidase (cis-hexadec-7-enoyl-CoA) | oxygen + cis-hexadec-7-enoyl-CoA → hydrogen peroxide + trans-2,cis-7-hexadecadienoyl-CoA | peroxisome | 1.3.3.6 | COBRAProtein308 or COBRAProtein890 or YALI1_C32886g | -
2-enoyl-CoA hydratase (3-hydroxy-cis-hexadec-7-enoyl-CoA) | H2O + trans-2,cis-7-hexadecadienoyl-CoA → (R)-3-hydroxy-cis-hexadec-7-enoyl-CoA | peroxisome | 1.1.1.n12, 4.2.1.119 | YALI1_E18441g | -
3-hydroxyacyl-CoA dehydrogenase (3-oxo-cis-hexadec-7-enoyl-CoA) | NAD + (R)-3-hydroxy-cis-hexadec-7-enoyl-CoA → H+_p+1 + NADH + 3-oxo-cis-hexadec-7-enoyl-CoA | peroxisome | 1.1.1.n12, 4.2.1.119 | YALI1_E18441g | -
acetyl-CoA C-acyltransferase (cis-tetradec-5-enoyl-CoA) | coenzyme A + 3-oxo-cis-hexadec-7-enoyl-CoA → acetyl-CoA + cis-tetradec-5-enoyl-CoA | peroxisome | 2.3.1.16 | YALI1_E22238g | -
acyl-CoA oxidase (cis-tetradec-5-enoyl-CoA) | oxygen + cis-tetradec-5-enoyl-CoA → hydrogen peroxide + trans-2,cis-5-tetradecadienoyl-CoA | peroxisome | 1.3.3.6 | COBRAProtein308 or COBRAProtein890 or YALI1_C32886g | -
2-enoyl-CoA hydratase (3-hydroxy-cis-tetradec-5-enoyl-CoA) | H2O + trans-2,cis-5-tetradecadienoyl-CoA → (R)-3-hydroxy-cis-tetradec-5-enoyl-CoA | peroxisome | 1.1.1.n12, 4.2.1.119 | YALI1_E18441g | -
3-hydroxyacyl-CoA dehydrogenase (3-oxo-cis-tetradec-5-enoyl-CoA) | NAD + (R)-3-hydroxy-cis-tetradec-5-enoyl-CoA → H+_p+1 + NADH + 3-oxo-cis-tetradec-5-enoyl-CoA | peroxisome | 1.1.1.n12, 4.2.1.119 | YALI1_E18441g | -
acetyl-CoA C-acyltransferase (cis-dodec-3-enoyl-CoA) | coenzyme A + 3-oxo-cis-tetradec-5-enoyl-CoA → acetyl-CoA + cis-dodec-3-enoyl-CoA | peroxisome | 2.3.1.16 | YALI1_E22238g | -
delta3,delta2-enoyl-CoA isomerase (cis-dodec-3-enoyl-CoA) | cis-dodec-3-enoyl-CoA → trans-dodec-2-enoyl-CoA + 4 H+_p+1 | peroxisome | 4.2.1.17 | YALI1_B14044g | -
delta3,delta2-enoyl-CoA isomerase (trans-2,cis-5-tetradecadienoyl-CoA) | trans-2,cis-5-tetradecadienoyl-CoA → trans-3,cis-5-tetradecadienoyl-CoA | peroxisome | 4.2.1.17 | YALI1_B14044g | -
delta(3,5)-delta(2,4)-dienoyl-CoA isomerase (trans-3,cis-5-tetradecadienoyl-CoA) | trans-3,cis-5-tetradecadienoyl-CoA → trans-2,trans-4-tetradecadienoyl-CoA | peroxisome | 4.2.1.17 | YALI1_B14044g | -
fatty-acid--CoA ligase (arachidate), cell envelope | ATP + coenzyme A + arachidate → AMP + diphosphate + icosanoyl-CoA | endosome | 6.2.1.3 | YALI1_D22124g | -
fatty-acid--CoA ligase (behenate), cell envelope | ATP + coenzyme A + behenate → AMP + diphosphate + docosanoyl-CoA | endosome | - | YALI1_D22124g | -
fatty-acid--CoA ligase (lignoceric acid), cell envelope | ATP + coenzyme A + lignoceric acid → AMP + diphosphate + tetracosanoyl-CoA | endosome | - | YALI1_D22124g | -
fatty-acid--CoA ligase (cerotic acid), cell envelope | ATP + coenzyme A + cerotic acid → AMP + diphosphate + hexacosanoyl-CoA | endosome | - | YALI1_D22124g | -
fatty-acid--CoA ligase (behenate), ER membrane | coenzyme A + ATP + behenate → diphosphate + docosanoyl-CoA + AMP | endosomal membrane | - | YALI1_D22124g | -
fatty-acid--CoA ligase (lignoceric acid), ER membrane | coenzyme A + ATP + lignoceric acid → diphosphate + tetracosanoyl-CoA + AMP | endosomal membrane | - | YALI1_D22124g | -
fatty-acid--CoA ligase (cerotic acid), ER membrane | coenzyme A + ATP + cerotic acid → diphosphate + hexacosanoyl-CoA + AMP | endosomal membrane | - | YALI1_D22124g | -
fatty-acid--CoA ligase (behenate), lipid particle | coenzyme A + ATP + behenate → diphosphate + AMP + docosanoyl-CoA | lipid particle | - | YALI1_D22124g | -
fatty-acid--CoA ligase (lignoceric acid), lipid particle | coenzyme A + ATP + lignoceric acid → diphosphate + AMP + tetracosanoyl-CoA | lipid particle | - | YALI1_D22124g | -
fatty-acid--CoA ligase (cerotic acid), lipid particle | coenzyme A + ATP + cerotic acid → diphosphate + AMP + hexacosanoyl-CoA | lipid particle | - | YALI1_D22124g | -
acyl-CoA oxidase (octanoyl-CoA) | octanoyl-CoA + oxygen → hydrogen peroxide + trans-oct-2-enoyl-CoA | peroxisome | 1.3.3.6 | COBRAProtein99 or COBRAProtein890 or YALI1_C32886g | -
2-enoyl-CoA hydratase (3-hydroxyoctanoyl-CoA) | H2O + trans-oct-2-enoyl-CoA → (R)-3-hydroxyoctanoyl-CoA | peroxisome | 4.2.1.17, 1.1.1.n12, 4.2.1.119 | YALI1_E18441g | -
3-hydroxyacyl-CoA dehydrogenase (3-oxooctanoyl-CoA) | NAD + (R)-3-hydroxyoctanoyl-CoA → 4 H+_p+1 + NADH + 3-oxooctanoyl-CoA | peroxisome | 1.1.1.35, 1.1.1.n12, 4.2.1.119 | YALI1_E18441g | -
glutaryl-CoA dehydrogenase | FAD + glutaryl-CoA → carbon dioxide + FADH2 + crotonoyl-CoA | mitochondria | 1.8.1.4, 2.3.1.61 | COBRAProtein548 and YALI1_E20192g and YALI1_D26360g | -

Genes: YALI1_E22238g, COBRAProtein99, COBRAProtein878, YALI1_B25427g, YALI1_C15991g, COBRAProtein880, YALI1_D22124g, YALI1_E19172g, COBRAProtein890, YALI1_C32886g, COBRAProtein308, YALI1_E18441g, YALI1_F15781g, YALI1_B14044g, YALI1_C04067g, YALI1_D02000g, YALI1_E17355g, COBRAProtein548, YALI1_E20192g, YALI1_D26360g

Subsystem: Fatty acid degradation